One subsystem of filtered-Reactions.tbl (DriesClose/Validation-PaRMMoSaHN), a genome-scale metabolic model of an organism or community that the file does not name: 7 reactions and 3 genes.

1. ATP:D-glucose 6-phosphotransferase, EC 2.7.1.1, 2.7.1.2
   D-Glucose + ATP => H+ + ADP + D-glucose-6-phosphate  (cytosol)
   Genes: OCPOBL_00040
   KEGG R00299; MetaNetX MNXR100612

2. D-glucose-6-phosphate aldose-ketose-isomerase, EC 5.3.1.9
   D-glucose-6-phosphate <=> D-fructose-6-phosphate  (cytosol)
   Genes: OCPOBL_16605 or OCPOBL_20340
   KEGG R00771; MetaNetX MNXR106678

3. beta-D-Glucose 6-phosphate ketol-isomerase, EC 5.3.1.9
   beta-D-Glucose 6-phosphate <=> D-fructose-6-phosphate  (cytosol)
   Genes: OCPOBL_16605 or OCPOBL_20340

4. alpha-D-Glucose 6-phosphate ketol-isomerase, EC 5.3.1.9
   D-glucose-6-phosphate <=> beta-D-Glucose 6-phosphate  (cytosol)
   Genes: OCPOBL_16605 or OCPOBL_20340

5. ATP:beta-D-glucose 6-phosphotransferase, EC 2.7.1.1, 2.7.1.2
   beta-D-Glucose + ATP => H+ + ADP + beta-D-Glucose 6-phosphate  (cytosol)
   Genes: OCPOBL_00040
   KEGG R01600; MetaNetX MNXR107081

6. ATP:alpha-D-glucose 6-phosphotransferase, EC 2.7.1.1, 2.7.1.2
   ATP + ALPHA-D-GLUCOSE => H+ + ADP + 6-O-phosphonato-alpha-D-glucopyranose  (cytosol)
   Genes: OCPOBL_00040

7. alpha-D-Glucose 6-phosphate ketol-isomerase, EC 5.3.1.9
   6-O-phosphonato-alpha-D-glucopyranose <=> 6-O-phosphonato-beta-D-fructofuranose  (cytosol)
   Genes: OCPOBL_16605 or OCPOBL_20340

Subsystem: sucrose degradation III (sucrose invertase)